One subsystem of Model Exported from COBRA Toolbox (davinsaviro/21soilGEMs), a genome-scale metabolic model of an organism or community that the file does not name: 35 reactions and 28 genes.

reaction | equation | compartment | EC | gene rule | PMID
acetyl-CoA:acetyl-CoA C-acetyltransferase | 2 Acetyl-CoA <=> CoA + Acetoacetyl-CoA | cytoplasm | - | Cau_ji_chr_0396 or Cau_ji_chr_1679 or Cau_ji_chr_3475 or Cau_ji_chr_0056 or Cau_ji_chr_0392 | -
(S)-3-Hydroxybutanoyl-CoA:NAD+ oxidoreductase | NAD+ + (S)-3-Hydroxybutanoyl-CoA <=> NADH + H+ + Acetoacetyl-CoA | cytoplasm | - | Cau_ji_chr_0792 or Cau_ji_chr_4128 or Cau_ji_chr_3652 | -
butanoyl-CoA:electron-transfer flavoprotein 2,3-oxidoreductase | FAD + Butanoyl-CoA <=> Crotonoyl-CoA + FADH2 | cytoplasm | - | Cau_ji_chr_1823 or Cau_ji_chr_4110 or Cau_ji_chr_1716 or Cau_ji_chr_4123 or Cau_ji_chr_1230 or Cau_ji_chr_0755 or Cau_ji_chr_0743 | -
(S)-3-hydroxybutanoyl-CoA hydro-lyase | (S)-3-Hydroxybutanoyl-CoA <=> H2O + Crotonoyl-CoA | cytoplasm | - | Cau_ji_chr_4128 or Cau_ji_chr_3652 or Cau_ji_chr_4637 or Cau_ji_chr_2663 or Cau_ji_chr_1069 or Cau_ji_chr_4634 | -
butanoyl-CoA:acetyl-CoA C-butanoyltransferase | Acetyl-CoA + Butanoyl-CoA <=> CoA + 3-Oxohexanoyl-CoA | cytoplasm | - | Cau_ji_chr_0396 or Cau_ji_chr_1679 or Cau_ji_chr_3475 or Cau_ji_chr_0056 or Cau_ji_chr_0392 | -
(S)-hydroxyhexanoyl-CoA:NAD+ oxidoreductase | NAD+ + (S)-Hydroxyhexanoyl-CoA <=> NADH + H+ + 3-Oxohexanoyl-CoA | cytoplasm | - | Cau_ji_chr_0792 or Cau_ji_chr_4128 or Cau_ji_chr_3652 | -
Palmitate:CoA ligase (AMP-forming) | ATP + CoA + Hexadecanoic acid <=> Diphosphate + AMP + Palmitoyl-CoA | cytoplasm | - | Cau_ji_chr_3392 or Cau_ji_chr_2590 or Cau_ji_chr_3651 or Cau_ji_chr_3190 | -
palmitoyl-CoA:electron-transfer flavoprotein 2,3-oxidoreductase | FAD + Palmitoyl-CoA <=> FADH2 + trans-Hexadec-2-enoyl-CoA | cytoplasm | - | Cau_ji_chr_1823 or Cau_ji_chr_4110 or Cau_ji_chr_1716 or Cau_ji_chr_4123 or Cau_ji_chr_1230 or Cau_ji_chr_0755 or Cau_ji_chr_0743 | -
(S)-3-Hydroxyhexadecanoyl-CoA hydro-lyase | (S)-3-Hydroxyhexadecanoyl-CoA <=> H2O + trans-Hexadec-2-enoyl-CoA | cytoplasm | - | Cau_ji_chr_4128 or Cau_ji_chr_3652 or Cau_ji_chr_4637 or Cau_ji_chr_2663 or Cau_ji_chr_1069 or Cau_ji_chr_4634 | -
long-chain-fatty-acid:[acyl-carrier-protein] ligase (AMP-forming) | ATP + Acyl-carrier protein + Long-chain fatty acid <=> Diphosphate + AMP + Long-chain acyl-[acyl-carrier protein] | cytoplasm | - | Cau_ji_chr_2402 or Cau_ji_chr_1670 | -
rubredoxin:NAD+ oxidoreductase | NAD+ + H+ + 2 Reduced rubredoxin <=> NADH + 2 Oxidized rubredoxin | cytoplasm | - | Cau_ji_chr_1968 or Cau_ji_chr_4410 | -
glutaryl-CoA:electron-transfer flavoprotein 2,3-oxidoreductase (decarboxylating) | FAD + Glutaryl-CoA => CO2 + Crotonoyl-CoA + FADH2 | cytoplasm | - | Cau_ji_chr_1823 or Cau_ji_chr_4110 or Cau_ji_chr_1716 | -
(S)-3-Hydroxybutanoyl-CoA 3-epimerase | (S)-3-Hydroxybutanoyl-CoA <=> (R)-3-Hydroxybutanoyl-CoA | cytoplasm | - | Cau_ji_chr_4128 or Cau_ji_chr_3652 | -
octanoyl-CoA:electron-transfer flavoprotein 2-oxidoreductase | FAD + Octanoyl-CoA <=> FADH2 + trans-Oct-2-enoyl-CoA | cytoplasm | - | Cau_ji_chr_1823 or Cau_ji_chr_4110 or Cau_ji_chr_1716 or Cau_ji_chr_4123 or Cau_ji_chr_1230 or Cau_ji_chr_0755 or Cau_ji_chr_0743 | -
(S)-Hydroxyoctanoyl-CoA hydro-lyase | (S)-3-Hydroxyoctanoyl-CoA <=> H2O + trans-Oct-2-enoyl-CoA | cytoplasm | - | Cau_ji_chr_4128 or Cau_ji_chr_3652 or Cau_ji_chr_4637 or Cau_ji_chr_2663 or Cau_ji_chr_1069 or Cau_ji_chr_4634 | -
Octanoyl-CoA:acetyl-CoA C-acyltransferase | Acetyl-CoA + Octanoyl-CoA <=> CoA + 3-Oxodecanoyl-CoA | cytoplasm | - | Cau_ji_chr_0396 or Cau_ji_chr_1679 or Cau_ji_chr_0056 or Cau_ji_chr_0392 | -
(S)-hydroxydecanoyl-CoA:NAD+ oxidoreductase | NAD+ + (S)-Hydroxydecanoyl-CoA <=> NADH + H+ + 3-Oxodecanoyl-CoA | cytoplasm | - | Cau_ji_chr_0792 or Cau_ji_chr_3652 | -
lauroyl-CoA:electron-transfer flavoprotein 2,3-oxidoreductase | FAD + Lauroyl-CoA <=> FADH2 + 2-trans-Dodecenoyl-CoA | cytoplasm | - | Cau_ji_chr_1823 or Cau_ji_chr_4110 or Cau_ji_chr_1716 or Cau_ji_chr_4123 or Cau_ji_chr_1230 or Cau_ji_chr_0755 or Cau_ji_chr_0743 | -
(S)-3-Hydroxydodecanoyl-CoA hydro-lyase | (S)-3-Hydroxydodecanoyl-CoA <=> H2O + 2-trans-Dodecenoyl-CoA | cytoplasm | - | Cau_ji_chr_4128 or Cau_ji_chr_3652 or Cau_ji_chr_4637 or Cau_ji_chr_2663 or Cau_ji_chr_1069 or Cau_ji_chr_4634 | -
Lauroyl-CoA:acetyl-CoA C-acyltransferase | Acetyl-CoA + Lauroyl-CoA <=> CoA + 3-Oxotetradecanoyl-CoA | cytoplasm | - | Cau_ji_chr_0396 or Cau_ji_chr_1679 or Cau_ji_chr_0056 or Cau_ji_chr_0392 | -
(S)-3-Hydroxytetradecanoyl-CoA:NAD+ oxidoreductase | NAD+ + (S)-3-Hydroxytetradecanoyl-CoA <=> NADH + 3-Oxotetradecanoyl-CoA | cytoplasm | - | Cau_ji_chr_0792 or Cau_ji_chr_4128 or Cau_ji_chr_3652 | -
tetradecanoyl-CoA:electron-transfer flavoprotein 2,3-oxidoreductase | FAD + Tetradecanoyl-CoA <=> FADH2 + trans-Tetradec-2-enoyl-CoA | cytoplasm | - | Cau_ji_chr_1823 or Cau_ji_chr_4110 or Cau_ji_chr_1716 or Cau_ji_chr_4123 or Cau_ji_chr_1230 or Cau_ji_chr_0755 or Cau_ji_chr_0743 | -
(S)-3-Hydroxytetradecanoyl-CoA hydro-lyase | (S)-3-Hydroxytetradecanoyl-CoA <=> H2O + trans-Tetradec-2-enoyl-CoA | cytoplasm | - | Cau_ji_chr_4128 or Cau_ji_chr_3652 or Cau_ji_chr_4637 or Cau_ji_chr_2663 or Cau_ji_chr_1069 or Cau_ji_chr_4634 | -
myristoyl-CoA:acetylCoA C-myristoyltransferase | Acetyl-CoA + Tetradecanoyl-CoA <=> CoA + 3-Oxopalmitoyl-CoA | cytoplasm | - | Cau_ji_chr_0396 or Cau_ji_chr_1679 or Cau_ji_chr_0056 or Cau_ji_chr_0392 | -
(S)-3-Hydroxyhexadecanoyl-CoA:NAD+ oxidoreductase | NAD+ + (S)-3-Hydroxyhexadecanoyl-CoA <=> NADH + H+ + 3-Oxopalmitoyl-CoA | cytoplasm | - | Cau_ji_chr_0792 or Cau_ji_chr_4128 or Cau_ji_chr_3652 | -
fatty acid,reduced-flaboprotein:oxygen oxidoreductase (RH-hydroxylating or -epoxidizing) | Oxygen + Fatty acid + [Reduced NADPH---hemoprotein reductase] => H2O + [Oxidized NADPH---hemoprotein reductase] + alpha-Hydroxy fatty acid | cytoplasm | - | Cau_ji_chr_3410 | -
(S)-3-hydroxydodecanoyl-CoA:NAD+ oxidoreductase | NAD+ + (S)-3-Hydroxydodecanoyl-CoA <=> NADH + H+ + 3-Oxododecanoyl-CoA | cytoplasm | - | Cau_ji_chr_0792 or Cau_ji_chr_4128 or Cau_ji_chr_3652 | -
Decanoyl-CoA:acetyl-CoA C-acyltransferase | Acetyl-CoA + Decanoyl-CoA <=> CoA + 3-Oxododecanoyl-CoA | cytoplasm | - | Cau_ji_chr_0396 or Cau_ji_chr_1679 or Cau_ji_chr_0056 or Cau_ji_chr_0392 | -
(S)-Hydroxydecanoyl-CoA hydro-lyase | (S)-Hydroxydecanoyl-CoA <=> H2O + trans-Dec-2-enoyl-CoA | cytoplasm | - | Cau_ji_chr_4128 or Cau_ji_chr_3652 or Cau_ji_chr_4637 or Cau_ji_chr_2663 or Cau_ji_chr_1069 or Cau_ji_chr_4634 | -
decanoyl-CoA:electron-transfer flavoprotein 2,3-oxidoreductase | FAD + Decanoyl-CoA <=> FADH2 + trans-Dec-2-enoyl-CoA | cytoplasm | - | Cau_ji_chr_1823 or Cau_ji_chr_4110 or Cau_ji_chr_1716 or Cau_ji_chr_4123 or Cau_ji_chr_1230 or Cau_ji_chr_0755 or Cau_ji_chr_0743 | -
(S)-hydroxyoctanoyl-CoA:NAD+ oxidoreductase | NAD+ + (S)-3-Hydroxyoctanoyl-CoA <=> NADH + H+ + 3-Oxooctanoyl-CoA | cytoplasm | - | Cau_ji_chr_0792 or Cau_ji_chr_4128 or Cau_ji_chr_3652 | -
Hexanoyl-CoA:acetyl-CoA C-acyltransferase | Acetyl-CoA + Hexanoyl-CoA <=> CoA + 3-Oxooctanoyl-CoA | cytoplasm | - | Cau_ji_chr_0396 or Cau_ji_chr_1679 or Cau_ji_chr_0056 or Cau_ji_chr_0392 | -
(S)-Hydroxyhexanoyl-CoA hydro-lyase | (S)-Hydroxyhexanoyl-CoA <=> H2O + trans-Hex-2-enoyl-CoA | cytoplasm | - | Cau_ji_chr_4128 or Cau_ji_chr_3652 or Cau_ji_chr_4637 or Cau_ji_chr_2663 or Cau_ji_chr_1069 or Cau_ji_chr_4634 | -
hexanoyl-CoA:electron-transfer flavoprotein 2,3-oxidoreductase | FAD + Hexanoyl-CoA <=> FADH2 + trans-Hex-2-enoyl-CoA | cytoplasm | - | Cau_ji_chr_1823 or Cau_ji_chr_4110 or Cau_ji_chr_1716 or Cau_ji_chr_4123 or Cau_ji_chr_1230 or Cau_ji_chr_0755 or Cau_ji_chr_0743 | -
cis,cis-3,6-Dodecadienoyl-CoA delta3-cis-delta2-trans-isomerase | cis,cis-3,6-Dodecadienoyl-CoA <=> trans,cis-Lauro-2,6-dienoyl-CoA | cytoplasm | - | Cau_ji_chr_4128 or Cau_ji_chr_3652 | -

Genes: Cau_ji_chr_0396, Cau_ji_chr_1679, Cau_ji_chr_3475, Cau_ji_chr_0056, Cau_ji_chr_0392, Cau_ji_chr_1823, Cau_ji_chr_4110, Cau_ji_chr_1716, Cau_ji_chr_4123, Cau_ji_chr_1230, Cau_ji_chr_0755, Cau_ji_chr_0743, Cau_ji_chr_3392, Cau_ji_chr_2590, Cau_ji_chr_3651, Cau_ji_chr_3190, Cau_ji_chr_2402, Cau_ji_chr_1670, Cau_ji_chr_0792, Cau_ji_chr_4128, Cau_ji_chr_3652, Cau_ji_chr_1968, Cau_ji_chr_4410, Cau_ji_chr_4637, Cau_ji_chr_2663, Cau_ji_chr_1069, Cau_ji_chr_4634, Cau_ji_chr_3410

Subsystem: Fatty acid degradation